AGORA2 Escherichia coli P0304777 7: Transport, periplasmatic (part 4 of 5)
Organism: Escherichia coli P0304777 7
1144 reactions.

685. Isoniazid permease, periplasmatic
   Isoniazid [periplasm] <=> Isoniazid [cytosol]

686. Isosorbide 5-Mononitrate 2-Beta-D-Glucuronide diffusion extracellular to periplasm
   Isosorbide 5-Mononitrate 2-Beta-D-Glucuronide [extracellular space] <=> Isosorbide 5-Mononitrate 2-Beta-D-Glucuronide [periplasm]

687. Glucuronate transport in via proton symport Isosorbide 5-Mononitrate 2-Beta-D-Glucuronide, periplasmatic
   H+ [periplasm] + Isosorbide 5-Mononitrate 2-Beta-D-Glucuronide [periplasm] => H+ [cytosol] + Isosorbide 5-Mononitrate 2-Beta-D-Glucuronide [cytosol]

688. beta-glucuronidase reaction product export Isosorbide 5-Mononitrate, periplasmatic
   Isosorbide 5-Mononitrate [cytosol] => Isosorbide 5-Mononitrate [periplasm]

689. Isosorbide 5-Mononitrate  diffusion extracellular to periplasm
   Isosorbide 5-Mononitrate [extracellular space] <=> Isosorbide 5-Mononitrate [periplasm]

690. Ketoprofen Glucuronide diffusion extracellular to periplasm
   Ketoprofen Glucuronide [extracellular space] <=> Ketoprofen Glucuronide [periplasm]

691. Glucuronate transport in via proton symport Ketoprofen Glucuronide, periplasmatic
   H+ [periplasm] + Ketoprofen Glucuronide [periplasm] => H+ [cytosol] + Ketoprofen Glucuronide [cytosol]

692. beta-glucuronidase reaction product export Ketoprofen (2-(3-Benzoylphenyl)Propionic Acid), periplasmatic
   Ketoprofen (2-(3-Benzoylphenyl)Propionic Acid) [cytosol] => Ketoprofen (2-(3-Benzoylphenyl)Propionic Acid) [periplasm]

693. Ketoprofen (2-(3-Benzoylphenyl)Propionic Acid) diffusion extracellular to periplasm
   Ketoprofen (2-(3-Benzoylphenyl)Propionic Acid) [extracellular space] <=> Ketoprofen (2-(3-Benzoylphenyl)Propionic Acid) [periplasm]

694. potassium diffusion extracellular to periplasm
   potassium [extracellular space] <=> potassium [periplasm]

695. potassium transport via uniport reversible (facilitated diffusion), periplasmatic
   potassium [periplasm] <=> potassium [cytosol]

696. potassium proton antiporter irreversible, periplasmatic
   H+ [periplasm] + potassium [cytosol] => H+ [cytosol] + potassium [periplasm]

697. Lactulose diffusion extracellular to periplasm
   Lactulose [extracellular space] <=> Lactulose [periplasm]

698. Lactulose transport via proton symport, periplasmatic
   H+ [periplasm] + Lactulose [periplasm] <=> H+ [cytosol] + Lactulose [cytosol]

699. D-lactate diffusion extracellular to periplasm
   D-lactate [extracellular space] <=> D-lactate [periplasm]

700. D-Lactate Transport via Proton Symport, periplasmatic
   H+ [periplasm] + D-lactate [periplasm] <=> H+ [cytosol] + D-lactate [cytosol]

701. L-lactate diffusion extracellular to periplasm
   L-lactate [extracellular space] <=> L-lactate [periplasm]

702. L-Lactate Reversible Transport via Proton Symport, periplasmatic
   H+ [periplasm] + L-lactate [periplasm] <=> H+ [cytosol] + L-lactate [cytosol]

703. Lactose diffusion extracellular to periplasm
   Lactose [extracellular space] <=> Lactose [periplasm]

704. lactose transport via ABC system (import), periplasmatic
   ATP [cytosol] + H2O [cytosol] + Lactose [periplasm] => ADP [cytosol] + H+ [cytosol] + Lactose [cytosol] + phosphate [cytosol]

705. Lactose transport via proton symport, periplasmatic
   H+ [periplasm] + Lactose [periplasm] <=> H+ [cytosol] + Lactose [cytosol]

706. L-cysteate(1-) diffusion extracellular to periplasm
   L-cysteate(1-) [extracellular space] <=> L-cysteate(1-) [periplasm]

707. L-cysteate transport via ABC system, periplasmatic
   L-cysteate(1-) [periplasm] + ATP [cytosol] + H2O [cytosol] => L-cysteate(1-) [cytosol] + ADP [cytosol] + H+ [cytosol] + phosphate [cytosol]

708. L-leucine diffusion extracellular to periplasm
   L-leucine [extracellular space] <=> L-leucine [periplasm]

709. L-leucine transport via ABC system, periplasmatic
   ATP [cytosol] + H2O [cytosol] + L-leucine [periplasm] => ADP [cytosol] + H+ [cytosol] + L-leucine [cytosol] + phosphate [cytosol]

710. L-leucine reversible transport via proton symport, periplasmatic
   H+ [periplasm] + L-leucine [periplasm] <=> H+ [cytosol] + L-leucine [cytosol]

711. beta-glucuronidase reaction product export Losartan-E3174/ losartan-M6, periplasmatic
   Losartan-E3174/ losartan-M6 [cytosol] => Losartan-E3174/ losartan-M6 [periplasm]

712. Losartan-E3174/ losartan-M6 diffusion extracellular to periplasm
   Losartan-E3174/ losartan-M6 [extracellular space] <=> Losartan-E3174/ losartan-M6 [periplasm]

713. Losartan-N1-glucuronide diffusion extracellular to periplasm
   Losartan-N1-glucuronide [extracellular space] <=> Losartan-N1-glucuronide [periplasm]

714. Glucuronate transport in via proton symport Losartan-N1-glucuronide, periplasmatic
   H+ [periplasm] + Losartan-N1-glucuronide [periplasm] => H+ [cytosol] + Losartan-N1-glucuronide [cytosol]

715. Losartan-M4 (glucuronide derivative) diffusion extracellular to periplasm
   Losartan-M4 (glucuronide derivative) [extracellular space] <=> Losartan-M4 (glucuronide derivative) [periplasm]

716. Glucuronate transport in via proton symport Losartan-M4 (glucuronide derivative), periplasmatic
   H+ [periplasm] + Losartan-M4 (glucuronide derivative) [periplasm] => H+ [cytosol] + Losartan-M4 (glucuronide derivative) [cytosol]

717. Losartan-N2-glucuronide / Losartan-M7 diffusion extracellular to periplasm
   Losartan-N2-glucuronide / Losartan-M7 [extracellular space] <=> Losartan-N2-glucuronide / Losartan-M7 [periplasm]

718. Glucuronate transport in via proton symport Losartan-N2-glucuronide / Losartan-M7, periplasmatic
   H+ [periplasm] + Losartan-N2-glucuronide / Losartan-M7 [periplasm] => H+ [cytosol] + Losartan-N2-glucuronide / Losartan-M7 [cytosol]

719. beta-glucuronidase reaction product export Losartan, periplasmatic
   Losartan [cytosol] => Losartan [periplasm]

720. Losartan diffusion extracellular to periplasm
   Losartan [extracellular space] <=> Losartan [periplasm]

721. Maltohexaose diffusion extracellular to periplasm
   Maltohexaose [extracellular space] <=> Maltohexaose [periplasm]

722. maltohexaose transport via ABC system, periplasmatic
   ATP [cytosol] + H2O [cytosol] + Maltohexaose [periplasm] => ADP [cytosol] + H+ [cytosol] + Maltohexaose [cytosol] + phosphate [cytosol]

723. maltotriose diffusion extracellular to periplasm
   maltotriose [extracellular space] <=> maltotriose [periplasm]

724. Maltotriose transport via ABC system, periplasmatic, EC 3.6.3
   ATP [cytosol] + H2O [cytosol] + maltotriose [periplasm] => ADP [cytosol] + H+ [cytosol] + maltotriose [cytosol] + phosphate [cytosol]

725. Maltose diffusion extracellular to periplasm
   Maltose [extracellular space] <=> Maltose [periplasm]

726. maltose transport via ABC system, periplasmatic, EC 3.6.3.19
   ATP [cytosol] + H2O [cytosol] + Maltose [periplasm] => ADP [cytosol] + H+ [cytosol] + Maltose [cytosol] + phosphate [cytosol]

727. maltose transport via PEP:Pyr PTS, periplasmatic
   Maltose [periplasm] + Phosphoenolpyruvate [cytosol] => Maltose 6-phosphate [cytosol] + Pyruvate [cytosol]

728. (S)-malate(2-) diffusion extracellular to periplasm
   L-malate [extracellular space] <=> L-malate [periplasm]

729. Malate transport via proton symport (2 H), periplasmatic
   2 H+ [periplasm] + L-malate [periplasm] => 2 H+ [cytosol] + L-malate [cytosol]

730. D-Mannose 6-phosphate diffusion extracellular to periplasm
   D-Mannose 6-phosphate [extracellular space] <=> D-Mannose 6-phosphate [periplasm]

731. Mannose-6-phosphate transport via phosphate antiport, periplasmatic
   D-Mannose 6-phosphate [periplasm] + 2 phosphate [cytosol] => D-Mannose 6-phosphate [cytosol] + 2 phosphate [periplasm]

732. D-Mannose diffusion extracellular to periplasm
   D-Mannose [extracellular space] <=> D-Mannose [periplasm]

733. mannose transport via ABC transporter, periplasmatic
   ATP [cytosol] + H2O [cytosol] + D-Mannose [periplasm] => ADP [cytosol] + H+ [cytosol] + D-Mannose [cytosol] + phosphate [cytosol]

734. D-mannose transport via PEP:Pyr PTS, periplasmatic
   D-Mannose [periplasm] + Phosphoenolpyruvate [cytosol] => D-Mannose 6-phosphate [cytosol] + Pyruvate [cytosol]

735. Midazolam-Glucuronide diffusion extracellular to periplasm
   Midazolam-Glucuronide [extracellular space] <=> Midazolam-Glucuronide [periplasm]

736. Glucuronate transport in via proton symport Midazolam-glucuronide, periplasmatic
   H+ [periplasm] + Midazolam-Glucuronide [periplasm] => H+ [cytosol] + Midazolam-Glucuronide [cytosol]

737. Midazolam Glucuronide diffusion extracellular to periplasm
   Midazolam Glucuronide [extracellular space] <=> Midazolam Glucuronide [periplasm]

738. Glucuronate transport in via proton symport Midazolam Glucuronide, periplasmatic
   H+ [periplasm] + Midazolam Glucuronide [periplasm] => H+ [cytosol] + Midazolam Glucuronide [cytosol]

739. beta-glucuronidase reaction product export Midazolam, periplasmatic
   Midazolam [cytosol] => Midazolam [periplasm]

740. Midazolam diffusion extracellular to periplasm
   Midazolam [extracellular space] <=> Midazolam [periplasm]

741. Melibiose diffusion extracellular to periplasm
   Melibiose [extracellular space] <=> Melibiose [periplasm]

742. Melibiose transport in via symport, reversible, periplasmatic
   H+ [periplasm] + Melibiose [periplasm] <=> H+ [cytosol] + Melibiose [cytosol]

743. methanol diffusion extracellular to periplasm
   methanol [extracellular space] <=> methanol [periplasm]

744. Methanol Diffusion, periplasmatic
   methanol [periplasm] <=> methanol [cytosol]

745. L-methionyl-L-alanine diffusion extracellular to periplasm
   L-methionyl-L-alanine [extracellular space] <=> L-methionyl-L-alanine [periplasm]

746. L-methionyl-L-alanine transport via ABC system, periplasmatic
   ATP [cytosol] + H2O [cytosol] + L-methionyl-L-alanine [periplasm] => ADP [cytosol] + H+ [cytosol] + L-methionyl-L-alanine [cytosol] + phosphate [cytosol]

747. L-methionine-R-sulfoxide diffusion extracellular to periplasm
   L-methionine-R-sulfoxide [extracellular space] <=> L-methionine-R-sulfoxide [periplasm]

748. L-methionine R-oxide transport via ABC system, periplasmatic
   ATP [cytosol] + H2O [cytosol] + L-methionine-R-sulfoxide [periplasm] => ADP [cytosol] + H+ [cytosol] + L-methionine-R-sulfoxide [cytosol] + phosphate [cytosol]

749. L-Methionine Sulfoxide diffusion extracellular to periplasm
   L-Methionine Sulfoxide [extracellular space] <=> L-Methionine Sulfoxide [periplasm]

750. L-methionine S-oxide transport via ABC system, periplasmatic
   ATP [cytosol] + H2O [cytosol] + L-Methionine Sulfoxide [periplasm] => ADP [cytosol] + H+ [cytosol] + L-Methionine Sulfoxide [cytosol] + phosphate [cytosol]

751. D-Methionine diffusion extracellular to periplasm
   D-Methionine [extracellular space] <=> D-Methionine [periplasm]

752. D-methionine transport via ABC system, periplasmatic
   ATP [cytosol] + H2O [cytosol] + D-Methionine [periplasm] => ADP [cytosol] + H+ [cytosol] + D-Methionine [cytosol] + phosphate [cytosol]

753. L-methionine diffusion extracellular to periplasm
   L-methionine [extracellular space] <=> L-methionine [periplasm]

754. L-methionine transport via ABC system, periplasmatic
   ATP [cytosol] + H2O [cytosol] + L-methionine [periplasm] => ADP [cytosol] + H+ [cytosol] + L-methionine [cytosol] + phosphate [cytosol]

755. magnesium diffusion extracellular to periplasm
   magnesium [extracellular space] <=> magnesium [periplasm]

756. magnesium transport via ABC system, periplasmatic
   ATP [cytosol] + H2O [cytosol] + magnesium [periplasm] => ADP [cytosol] + H+ [cytosol] + magnesium [cytosol] + phosphate [cytosol]

757. Misonidazole Glucuronide diffusion extracellular to periplasm
   Misonidazole Glucuronide [extracellular space] <=> Misonidazole Glucuronide [periplasm]

758. Glucuronate transport in via proton symport Misonidazole Glucuronide, periplasmatic
   H+ [periplasm] + Misonidazole Glucuronide [periplasm] => H+ [cytosol] + Misonidazole Glucuronide [cytosol]

759. beta-glucuronidase reaction product export Misonidazole, periplasmatic
   Misonidazole [cytosol] => Misonidazole [periplasm]

760. Misonidazole diffusion extracellular to periplasm
   Misonidazole [extracellular space] <=> Misonidazole [periplasm]

761. Menaquinone Secretion/ Uptake (Menaquinone 8), periplasmatic
   Menaquinone 8 [cytosol] <=> Menaquinone 8 [periplasm]

762. Menaquinone 8 diffusion extracellular to periplasm
   Menaquinone 8 [extracellular space] <=> Menaquinone 8 [periplasm]

763. Mn2+ diffusion extracellular to periplasm
   Mn2+ [extracellular space] <=> Mn2+ [periplasm]

764. manganese transport in via proton symport, periplasmatic
   H+ [periplasm] + Mn2+ [periplasm] => H+ [cytosol] + Mn2+ [cytosol]

765. D-Mannitol diffusion extracellular to periplasm
   D-Mannitol [extracellular space] <=> D-Mannitol [periplasm]

766. mannitol transport via PEP:Pyr PTS, periplasmatic
   D-Mannitol [periplasm] + Phosphoenolpyruvate [cytosol] => D-Mannitol 1-phosphate [cytosol] + Pyruvate [cytosol]

767. 3-(n-Morpholino)Propanesulfonic Acid diffusion extracellular to periplasm
   3-(n-Morpholino)Propanesulfonic Acid [extracellular space] <=> 3-(n-Morpholino)Propanesulfonic Acid [periplasm]

768. MOPS transport via ABC system, periplasmatic
   ATP [cytosol] + H2O [cytosol] + 3-(n-Morpholino)Propanesulfonic Acid [periplasm] => ADP [cytosol] + H+ [cytosol] + 3-(n-Morpholino)Propanesulfonic Acid [cytosol] + phosphate [cytosol]

769. Menaquinone 7 secretion, periplasmatic
   Menaquinone 7 [cytosol] => Menaquinone 7 [periplasm]

770. Menaquinone 7 diffusion extracellular to periplasm
   Menaquinone 7 [extracellular space] <=> Menaquinone 7 [periplasm]

771. Morphine 3-Glucuronide diffusion extracellular to periplasm
   Morphine 3-Glucuronide [extracellular space] <=> Morphine 3-Glucuronide [periplasm]

772. Glucuronate transport in via proton symport Morphine 3-Glucuronide, periplasmatic
   H+ [periplasm] + Morphine 3-Glucuronide [periplasm] => H+ [cytosol] + Morphine 3-Glucuronide [cytosol]

773. Morphine 6-Glucuronide diffusion extracellular to periplasm
   Morphine 6-Glucuronide [extracellular space] <=> Morphine 6-Glucuronide [periplasm]

774. Glucuronate transport in via proton symport Morphine 6-Glucuronide, periplasmatic
   H+ [periplasm] + Morphine 6-Glucuronide [periplasm] => H+ [cytosol] + Morphine 6-Glucuronide [cytosol]

775. beta-glucuronidase reaction product export Morphine, periplasmatic
   Morphine [cytosol] => Morphine [periplasm]

776. Morphine diffusion extracellular to periplasm
   Morphine [extracellular space] <=> Morphine [periplasm]

777. methanesulfonate diffusion extracellular to periplasm
   methanesulfonate [extracellular space] <=> methanesulfonate [periplasm]

778. methanesulfonate transport via ABC system (periplasm), periplasmatic
   ATP [cytosol] + H2O [cytosol] + methanesulfonate [periplasm] => ADP [cytosol] + H+ [cytosol] + methanesulfonate [cytosol] + phosphate [cytosol]

779. Transport of Thf, Extracellular , periplasmatic
   5-Methyltetrahydrofolate [cytosol] => 5-Methyltetrahydrofolate [periplasm]

780. Metronidazole Beta-D-Glucuronide diffusion extracellular to periplasm
   Metronidazole Beta-D-Glucuronide [extracellular space] <=> Metronidazole Beta-D-Glucuronide [periplasm]

781. Glucuronate transport in via proton symport Metronidazole Beta-D-Glucuronide, periplasmatic
   H+ [periplasm] + Metronidazole Beta-D-Glucuronide [periplasm] => H+ [cytosol] + Metronidazole Beta-D-Glucuronide [cytosol]

782. beta-glucuronidase reaction product export Metronidazole, periplasmatic
   Metronidazole [cytosol] => Metronidazole [periplasm]

783. Metronidazole diffusion extracellular to periplasm
   Metronidazole [extracellular space] <=> Metronidazole [periplasm]

784. Sodium diffusion extracellular to periplasm
   Sodium [extracellular space] <=> Sodium [periplasm]

785. Nicotinic acid transport by proton symport reversible, periplasmatic
   H+ [cytosol] + Nicotinate [cytosol] <=> H+ [periplasm] + Nicotinate [periplasm]

786. Nicotinate diffusion extracellular to periplasm
   Nicotinate [extracellular space] <=> Nicotinate [periplasm]

787. Sodium Proton Antiporter (H:Na Is 1:1), periplasmatic
   H+ [periplasm] + Sodium [cytosol] <=> H+ [cytosol] + Sodium [periplasm]

788. Nicotinamide transport by proton symport reversible, periplasmatic
   H+ [cytosol] + Nicotinamide [cytosol] <=> H+ [periplasm] + Nicotinamide [periplasm]

789. Nicotinamide diffusion extracellular to periplasm
   Nicotinamide [extracellular space] <=> Nicotinamide [periplasm]

790. Nitrosochloramphenicol diffusion extracellular to periplasm
   Nitrosochloramphenicol [extracellular space] <=> Nitrosochloramphenicol [periplasm]

791. Transport of Ammonium ion, periplasmatic
   Ammonium [periplasm] <=> Ammonium [cytosol]

792. Ammonium diffusion extracellular to periplasm
   Ammonium [extracellular space] <=> Ammonium [periplasm]

793. NMN diffusion extracellular to periplasm
   NMN [extracellular space] <=> NMN [periplasm]

794. NMN permease, periplasmatic
   NMN [periplasm] => NMN [cytosol]

795. Nitrite diffusion extracellular to periplasm
   Nitrite [extracellular space] <=> Nitrite [periplasm]

796. nitrite transport in via proton symport, irreversible, periplasmatic
   H+ [periplasm] + Nitrite [periplasm] => H+ [cytosol] + Nitrite [cytosol]

797. nitrate transport in via nitrite antiport, periplasmatic
   Nitrite [cytosol] + Nitrate [periplasm] => Nitrite [periplasm] + Nitrate [cytosol]

798. Nitrate diffusion extracellular to periplasm
   Nitrate [extracellular space] <=> Nitrate [periplasm]

799. nitrate transport via ABC system, periplasmatic, EC 3.6.3.26
   ATP [cytosol] + H2O [cytosol] + Nitrate [periplasm] => ADP [cytosol] + H+ [cytosol] + Nitrate [cytosol] + phosphate [cytosol]

800. Nisoldipine (M5) Glucuronide diffusion extracellular to periplasm
   Nisoldipine (M5) Glucuronide [extracellular space] <=> Nisoldipine (M5) Glucuronide [periplasm]

801. Glucuronate transport in via proton symport Nisoldipine (M5) Glucuronide, periplasmatic
   H+ [periplasm] + Nisoldipine (M5) Glucuronide [periplasm] => H+ [cytosol] + Nisoldipine (M5) Glucuronide [cytosol]

802. beta-glucuronidase reaction product export Nisoldipine (M5), periplasmatic
   Nisoldipine (M5) [cytosol] => Nisoldipine (M5) [periplasm]

803. Nisoldipine (M5) diffusion extracellular to periplasm
   Nisoldipine (M5) [extracellular space] <=> Nisoldipine (M5) [periplasm]

804. Norverapamil Glucuronide diffusion extracellular to periplasm
   Norverapamil Glucuronide [extracellular space] <=> Norverapamil Glucuronide [periplasm]

805. Glucuronate transport in via proton symport Norverapamil Glucuronide, periplasmatic
   H+ [periplasm] + Norverapamil Glucuronide [periplasm] => H+ [cytosol] + Norverapamil Glucuronide [cytosol]

806. Norverapamil diffusion extracellular to periplasm
   Norverapamil [extracellular space] <=> Norverapamil [periplasm]

807. Nitrazepam, Benzalin, Neozepam diffusion extracellular to periplasm
   Nitrazepam, Benzalin, Neozepam [extracellular space] <=> Nitrazepam, Benzalin, Neozepam [periplasm]

808. N-Hydroxylated Phenacetin Glucuronide diffusion extracellular to periplasm
   N-Hydroxylated Phenacetin Glucuronide [extracellular space] <=> N-Hydroxylated Phenacetin Glucuronide [periplasm]

809. Glucuronate transport in via proton symport N-Hydroxylated Phenacetin Glucuronide, periplasmatic
   N-Hydroxylated Phenacetin Glucuronide [periplasm] + H+ [periplasm] => N-Hydroxylated Phenacetin Glucuronide [cytosol] + H+ [cytosol]

810. beta-glucuronidase reaction product export N-Hydroxylated Phenacetin, periplasmatic
   N-Hydroxylated Phenacetin [cytosol] => N-Hydroxylated Phenacetin [periplasm]

811. N-Hydroxylated Phenacetin diffusion extracellular to periplasm
   N-Hydroxylated Phenacetin [extracellular space] <=> N-Hydroxylated Phenacetin [periplasm]

812. O2 transport in via diffusion, periplasmatic
   O2 [periplasm] => O2 [cytosol]

813. O2 diffusion extracellular to periplasm
   O2 [extracellular space] <=> O2 [periplasm]

814. octadecanoate (n-C18:0) diffusion extracellular to periplasm
   octadecanoate (n-C18:0) [extracellular space] <=> octadecanoate (n-C18:0) [periplasm]

815. Octadecanoate transport via proton symport, periplasmatic
   H+ [periplasm] + octadecanoate (n-C18:0) [periplasm] => H+ [cytosol] + octadecanoate (n-C18:0) [cytosol]

816. O-Desmethylepigalantamine Glucuronide diffusion extracellular to periplasm
   O-Desmethylepigalantamine Glucuronide [extracellular space] <=> O-Desmethylepigalantamine Glucuronide [periplasm]

817. Glucuronate transport in via proton symport O-Desmethylepigalantamine Glucuronide, periplasmatic
   H+ [periplasm] + O-Desmethylepigalantamine Glucuronide [periplasm] => H+ [cytosol] + O-Desmethylepigalantamine Glucuronide [cytosol]

818. beta-glucuronidase reaction product export O-Desmethylepigalantamine, periplasmatic
   O-Desmethylepigalantamine [cytosol] => O-Desmethylepigalantamine [periplasm]

819. O-Desmethylepigalantamine diffusion extracellular to periplasm
   O-Desmethylepigalantamine [extracellular space] <=> O-Desmethylepigalantamine [periplasm]

820. O-Desmethylgalantamine Glucuronide diffusion extracellular to periplasm
   O-Desmethylgalantamine Glucuronide [extracellular space] <=> O-Desmethylgalantamine Glucuronide [periplasm]

821. Glucuronate transport in via proton symport O-Desmethylgalantamine Glucuronide, periplasmatic
   H+ [periplasm] + O-Desmethylgalantamine Glucuronide [periplasm] => H+ [cytosol] + O-Desmethylgalantamine Glucuronide [cytosol]

822. beta-glucuronidase reaction product export O-Desmethylgalantamine, periplasmatic
   O-Desmethylgalantamine [cytosol] => O-Desmethylgalantamine [periplasm]

823. O-Desmethylgalantamine diffusion extracellular to periplasm
   O-Desmethylgalantamine [extracellular space] <=> O-Desmethylgalantamine [periplasm]

824. Etravarine Monohydroxylated Glucuronide (M7) diffusion extracellular to periplasm
   Etravarine Monohydroxylated Glucuronide (M7) [extracellular space] <=> Etravarine Monohydroxylated Glucuronide (M7) [periplasm]

825. Glucuronate transport in via proton symport Etravarine Monohydroxylated Glucuronide (M7), periplasmatic
   H+ [periplasm] + Etravarine Monohydroxylated Glucuronide (M7) [periplasm] => H+ [cytosol] + Etravarine Monohydroxylated Glucuronide (M7) [cytosol]

826. beta-glucuronidase reaction product export Etravarine Monohydroxylated (M1  M2  M3), periplasmatic
   Etravarine Monohydroxylated (M1, M2, M3) [cytosol] => Etravarine Monohydroxylated (M1, M2, M3) [periplasm]

827. Etravarine Monohydroxylated (M1, M2, M3) diffusion extracellular to periplasm
   Etravarine Monohydroxylated (M1, M2, M3) [extracellular space] <=> Etravarine Monohydroxylated (M1, M2, M3) [periplasm]

828. Phenobarbital O-Glucuronide diffusion extracellular to periplasm
   Phenobarbital O-Glucuronide [extracellular space] <=> Phenobarbital O-Glucuronide [periplasm]

829. Glucuronate transport in via proton symport Phenobarbital O-Glucuronide, periplasmatic
   H+ [periplasm] + Phenobarbital O-Glucuronide [periplasm] => H+ [cytosol] + Phenobarbital O-Glucuronide [cytosol]

830. beta-glucuronidase reaction product export P-Hydroxyphenobarbital, periplasmatic
   P-Hydroxyphenobarbital [cytosol] => P-Hydroxyphenobarbital [periplasm]

831. P-Hydroxyphenobarbital diffusion extracellular to periplasm
   P-Hydroxyphenobarbital [extracellular space] <=> P-Hydroxyphenobarbital [periplasm]

832. phenylacetate diffusion extracellular to periplasm
   phenylacetate [extracellular space] <=> phenylacetate [periplasm]

833. phenylacetate transport in via proton symporter, periplasmatic
   H+ [periplasm] + phenylacetate [periplasm] <=> H+ [cytosol] + phenylacetate [cytosol]

834. Lead diffusion extracellular to periplasm
   Lead [extracellular space] <=> Lead [periplasm]

835. Lead (Pb+2) ABC transporter, periplasmatic
   ATP [cytosol] + H2O [cytosol] + Lead [cytosol] => ADP [cytosol] + H+ [cytosol] + Lead [periplasm] + phosphate [cytosol]

836. p-Cresol diffusion extracellular to periplasm
   p-Cresol [extracellular space] <=> p-Cresol [periplasm]

837. p-cresol transport via proton symport, periplasmatic
   H+ [periplasm] + p-Cresol [periplasm] <=> H+ [cytosol] + p-Cresol [cytosol]

838. Protoheme diffusion extracellular to periplasm
   Protoheme [extracellular space] <=> Protoheme [periplasm]

839. Heme transport via ABC system, periplasmatic
   ATP [cytosol] + H2O [cytosol] + Protoheme [periplasm] => ADP [cytosol] + H+ [cytosol] + Protoheme [cytosol] + phosphate [cytosol]

840. L-phenylalanine diffusion extracellular to periplasm
   L-phenylalanine [extracellular space] <=> L-phenylalanine [periplasm]

841. L-phenylalanine transport via proton symport, periplasmatic
   H+ [periplasm] + L-phenylalanine [periplasm] => H+ [cytosol] + L-phenylalanine [cytosol]

842. Transport of L-Phenylalanine  via Diffusion, periplasmatic
   L-phenylalanine [periplasm] <=> L-phenylalanine [cytosol]

843. 3-(3-Hydroxyphenyl)Propionate Glucuronide diffusion extracellular to periplasm
   3-(3-Hydroxyphenyl)Propionate Glucuronide [extracellular space] <=> 3-(3-Hydroxyphenyl)Propionate Glucuronide [periplasm]

844. Glucuronate transport in via proton symport 3-(3-Hydroxyphenyl)Propionate Glucuronide, periplasmatic
   H+ [periplasm] + 3-(3-Hydroxyphenyl)Propionate Glucuronide [periplasm] => H+ [cytosol] + 3-(3-Hydroxyphenyl)Propionate Glucuronide [cytosol]

845. beta-glucuronidase reaction product export 3-(3-hydroxyphenyl)propionate, periplasmatic
   p-hydroxyphenylpropionic acid [cytosol] => p-hydroxyphenylpropionic acid [periplasm]

846. p-hydroxyphenylpropionic acid diffusion extracellular to periplasm
   p-hydroxyphenylpropionic acid [extracellular space] <=> p-hydroxyphenylpropionic acid [periplasm]

847. Phenacetin Glucuronide diffusion extracellular to periplasm
   Phenacetin Glucuronide [extracellular space] <=> Phenacetin Glucuronide [periplasm]

848. Glucuronate transport in via proton symport Phenacetin Glucuronide, periplasmatic
   H+ [periplasm] + Phenacetin Glucuronide [periplasm] => H+ [cytosol] + Phenacetin Glucuronide [cytosol]

849. Pimelate diffusion extracellular to periplasm
   Pimelate [extracellular space] <=> Pimelate [periplasm]

850. pimelate transport via diffusion, reversible, periplasmatic
   Pimelate [periplasm] <=> Pimelate [cytosol]

851. phosphate transport via ABC system, periplasmatic
   ATP [cytosol] + H2O [cytosol] + phosphate [periplasm] => ADP [cytosol] + H+ [cytosol] + 2 phosphate [cytosol]

852. PIt6b irreversible, periplasmatic
   H+ [periplasm] + phosphate [periplasm] => H+ [cytosol] + phosphate [cytosol]

853. PIt7ir, periplasmatic
   3 Sodium [periplasm] + phosphate [periplasm] => 3 Sodium [cytosol] + phosphate [cytosol]

854. hydrogenphosphate diffusion extracellular to periplasm
   phosphate [extracellular space] <=> phosphate [periplasm]

855. (R)-Pantothenate diffusion extracellular to periplasm
   (R)-Pantothenate [extracellular space] <=> (R)-Pantothenate [periplasm]

856. Pantothenate sodium symporter, periplasmatic
   Sodium [periplasm] + (R)-Pantothenate [periplasm] => Sodium [cytosol] + (R)-Pantothenate [cytosol]

857. Propionate transport via proton symport reversible, periplasmatic
   H+ [cytosol] + Propionate [cytosol] <=> H+ [periplasm] + Propionate [periplasm]

858. propionate diffusion extracellular to periplasm
   Propionate [extracellular space] <=> Propionate [periplasm]

859. Diphosphate export via proton symport, periplasmatic
   H+ [cytosol] + Diphosphate [cytosol] => H+ [periplasm] + Diphosphate [periplasm]

860. Diphosphate diffusion extracellular to periplasm
   Diphosphate [extracellular space] <=> Diphosphate [periplasm]

861. Phenylpropanoate diffusion extracellular to periplasm
   Phenylpropanoate [extracellular space] <=> Phenylpropanoate [periplasm]

862. 3-phenylpropionate transport via proton symport, reversible, periplasmatic
   H+ [periplasm] + Phenylpropanoate [periplasm] <=> H+ [cytosol] + Phenylpropanoate [cytosol]

863. Probenecid Acyl Beta-D-Glucuronide diffusion extracellular to periplasm
   Probenecid Acyl Beta-D-Glucuronide [extracellular space] <=> Probenecid Acyl Beta-D-Glucuronide [periplasm]

864. Glucuronate transport in via proton symport Probenecid Acyl Beta-D-Glucuronide, periplasmatic
   H+ [periplasm] + Probenecid Acyl Beta-D-Glucuronide [periplasm] => H+ [cytosol] + Probenecid Acyl Beta-D-Glucuronide [cytosol]

865. beta-glucuronidase reaction product export Probenecid, periplasmatic
   Probenecid [cytosol] => Probenecid [periplasm]

866. Probenecid diffusion extracellular to periplasm
   Probenecid [extracellular space] <=> Probenecid [periplasm]

867. Prontosil Glucuronide diffusion extracellular to periplasm
   Prontosil Glucuronide [extracellular space] <=> Prontosil Glucuronide [periplasm]

868. Glucuronate transport in via proton symport Prontosil Glucuronide, periplasmatic
   H+ [periplasm] + Prontosil Glucuronide [periplasm] => H+ [cytosol] + Prontosil Glucuronide [cytosol]

869. beta-glucuronidase reaction product export Prontosil, periplasmatic
   Prontosil [cytosol] => Prontosil [periplasm]

870. Prontosil diffusion extracellular to periplasm
   Prontosil [extracellular space] <=> Prontosil [periplasm]

871. Propranolol Glucuronide diffusion extracellular to periplasm
   Propranolol Glucuronide [extracellular space] <=> Propranolol Glucuronide [periplasm]

872. Glucuronate transport in via proton symport Propranolol Glucuronide, periplasmatic
   H+ [periplasm] + Propranolol Glucuronide [periplasm] => H+ [cytosol] + Propranolol Glucuronide [cytosol]

873. beta-glucuronidase reaction product export Propranolol, periplasmatic
   Propranolol [cytosol] => Propranolol [periplasm]

874. Propranolol diffusion extracellular to periplasm
   Propranolol [extracellular space] <=> Propranolol [periplasm]

875. L-proline diffusion extracellular to periplasm
   L-proline [extracellular space] <=> L-proline [periplasm]

876. Transport of Proline via Pat4, periplasmatic
   L-proline [periplasm] <=> L-proline [cytosol]

877. L-proline transport via ABC system, periplasmatic
   ATP [cytosol] + H2O [cytosol] + L-proline [periplasm] => ADP [cytosol] + H+ [cytosol] + phosphate [cytosol] + L-proline [cytosol]

878. L proline transport in via proton symport, periplasmatic
   H+ [periplasm] + L-proline [periplasm] => H+ [cytosol] + L-proline [cytosol]

879. Na+/Proline-L Symporter, periplasmatic
   Sodium [periplasm] + L-proline [periplasm] => Sodium [cytosol] + L-proline [cytosol]

880. Paroxetine Mii Glucuronide diffusion extracellular to periplasm
   Paroxetine Mii Glucuronide [extracellular space] <=> Paroxetine Mii Glucuronide [periplasm]

881. Glucuronate transport in via proton symport Paroxetine Mii Glucuronide, periplasmatic
   H+ [periplasm] + Paroxetine Mii Glucuronide [periplasm] => H+ [cytosol] + Paroxetine Mii Glucuronide [cytosol]

882. beta-glucuronidase reaction product export Paroxetine Mii, periplasmatic
   Paroxetine Mii [cytosol] => Paroxetine Mii [periplasm]

883. Paroxetine Mii diffusion extracellular to periplasm
   Paroxetine Mii [extracellular space] <=> Paroxetine Mii [periplasm]

884. Paroxetine Mi Glucuronide diffusion extracellular to periplasm
   Paroxetine Mi Glucuronide [extracellular space] <=> Paroxetine Mi Glucuronide [periplasm]

885. Glucuronate transport in via proton symport Paroxetine Mi Glucuronide, periplasmatic
   H+ [periplasm] + Paroxetine Mi Glucuronide [periplasm] => H+ [cytosol] + Paroxetine Mi Glucuronide [cytosol]

886. beta-glucuronidase reaction product export Paroxetine Mi, periplasmatic
   Paroxetine Mi [cytosol] => Paroxetine Mi [periplasm]

887. Paroxetine Mi diffusion extracellular to periplasm
   Paroxetine Mi [extracellular space] <=> Paroxetine Mi [periplasm]

888. pitavastatin-glucuronide diffusion extracellular to periplasm
   pitavastatin-glucuronide [extracellular space] <=> pitavastatin-glucuronide [periplasm]

889. Glucuronate transport in via proton symport pitavastatin-glucuronide, periplasmatic
   H+ [periplasm] + pitavastatin-glucuronide [periplasm] => H+ [cytosol] + pitavastatin-glucuronide [cytosol]

890. beta-glucuronidase reaction product export pitavastatin, periplasmatic
   pitavastatin [cytosol] => pitavastatin [periplasm]

891. pitavastatin diffusion extracellular to periplasm
   pitavastatin [extracellular space] <=> pitavastatin [periplasm]

892. pravastatin glucuronide diffusion extracellular to periplasm
   pravastatin glucuronide [extracellular space] <=> pravastatin glucuronide [periplasm]

893. Glucuronate transport in via proton symport pravastatin glucuronide, periplasmatic
   H+ [periplasm] + pravastatin glucuronide [periplasm] => H+ [cytosol] + pravastatin glucuronide [cytosol]

894. beta-glucuronidase reaction product export pravastatin, periplasmatic
   pravastatin [cytosol] => pravastatin [periplasm]

895. pravastatin diffusion extracellular to periplasm
   pravastatin [extracellular space] <=> pravastatin [periplasm]

896. Pyridoxamine diffusion extracellular to periplasm
   Pyridoxamine [extracellular space] <=> Pyridoxamine [periplasm]

897. Pyridoxamine transport via ECF transporter, periplasmatic
   ATP [cytosol] + H2O [cytosol] + Pyridoxamine [periplasm] => ADP [cytosol] + H+ [cytosol] + phosphate [cytosol] + Pyridoxamine [cytosol]

898. Pyridoxine diffusion extracellular to periplasm
   Pyridoxine [extracellular space] <=> Pyridoxine [periplasm]

899. Pyridoxine transport via ECF transporter, periplasmatic
   ATP [cytosol] + H2O [cytosol] + Pyridoxine [periplasm] => ADP [cytosol] + H+ [cytosol] + phosphate [cytosol] + Pyridoxine [cytosol]

900. Pyridoxal diffusion extracellular to periplasm
   Pyridoxal [extracellular space] <=> Pyridoxal [periplasm]

901. Pyridoxal transport via ECF transporter, periplasmatic
   ATP [cytosol] + H2O [cytosol] + Pyridoxal [periplasm] => ADP [cytosol] + H+ [cytosol] + phosphate [cytosol] + Pyridoxal [cytosol]

902. Ubiquinone-8 diffusion extracellular to periplasm
   Ubiquinone-8 [extracellular space] <=> Ubiquinone-8 [periplasm]

903. Lactam N-Glucuronide Of R406 diffusion extracellular to periplasm
   Lactam N-Glucuronide Of R406 [extracellular space] <=> Lactam N-Glucuronide Of R406 [periplasm]

904. Glucuronate transport in via proton symport Lactam N-Glucuronide Of R406, periplasmatic
   H+ [periplasm] + Lactam N-Glucuronide Of R406 [periplasm] => H+ [cytosol] + Lactam N-Glucuronide Of R406 [cytosol]

905. beta-glucuronidase reaction product export R406, periplasmatic
   R406 [cytosol] => R406 [periplasm]

906. R406 diffusion extracellular to periplasm
   R406 [extracellular space] <=> R406 [periplasm]

907. Glucuronide R529 diffusion extracellular to periplasm
   Glucuronide R529 [extracellular space] <=> Glucuronide R529 [periplasm]

908. Glucuronate transport in via proton symport Glucuronide R529, periplasmatic
   H+ [periplasm] + Glucuronide R529 [periplasm] => H+ [cytosol] + Glucuronide R529 [cytosol]

909. beta-glucuronidase reaction product export R529, periplasmatic
   R529 [cytosol] => R529 [periplasm]

910. R529 diffusion extracellular to periplasm
   R529 [extracellular space] <=> R529 [periplasm]

911. R788 (Fostamatinib) diffusion extracellular to periplasm
   R788 (Fostamatinib) [extracellular space] <=> R788 (Fostamatinib) [periplasm]

912. regorafenib-N-?î?Ö-glucuronide diffusion extracellular to periplasm
   regorafenib-N-ß-glucuronide [extracellular space] <=> regorafenib-N-ß-glucuronide [periplasm]

913. Glucuronate transport in via proton symport regorafenib-glucuronide, periplasmatic
   H+ [periplasm] + regorafenib-N-ß-glucuronide [periplasm] => H+ [cytosol] + regorafenib-N-ß-glucuronide [cytosol]

914. beta-glucuronidase reaction product export regorafenib, periplasmatic
   Regorafenib [cytosol] => Regorafenib [periplasm]

915. Regorafenib diffusion extracellular to periplasm
   Regorafenib [extracellular space] <=> Regorafenib [periplasm]

916. Repaglinide Acyl-Beta-D-Glucuronide diffusion extracellular to periplasm
   Repaglinide Acyl-Beta-D-Glucuronide [extracellular space] <=> Repaglinide Acyl-Beta-D-Glucuronide [periplasm]

917. Glucuronate transport in via proton symport Repaglinide Acyl-Beta-D-Glucuronide, periplasmatic
   H+ [periplasm] + Repaglinide Acyl-Beta-D-Glucuronide [periplasm] => H+ [cytosol] + Repaglinide Acyl-Beta-D-Glucuronide [cytosol]

918. beta-glucuronidase reaction product export Repaglinide, periplasmatic
   Repaglinide [cytosol] => Repaglinide [periplasm]

919. Repaglinide diffusion extracellular to periplasm
   Repaglinide [extracellular space] <=> Repaglinide [periplasm]

920. Riboflavin diffusion extracellular to periplasm
   Riboflavin [extracellular space] <=> Riboflavin [periplasm]

921. riboflavin transport in via proton symport reversible, periplasmatic
   H+ [periplasm] + Riboflavin [periplasm] <=> H+ [cytosol] + Riboflavin [cytosol]

922. D-ribose diffusion extracellular to periplasm
   D-ribose [extracellular space] <=> D-ribose [periplasm]

923. D-ribose transport via ABC system, periplasmatic, EC 3.6.3.17
   ATP [cytosol] + H2O [cytosol] + D-ribose [periplasm] => ADP [cytosol] + H+ [cytosol] + phosphate [cytosol] + D-ribose [cytosol]

924. D-ribose transport out via ABC system, periplasmatic
   ATP [cytosol] + H2O [cytosol] + D-ribose [cytosol] => ADP [cytosol] + H+ [cytosol] + phosphate [cytosol] + D-ribose [periplasm]

925. L-Rhamnose diffusion extracellular to periplasm
   L-Rhamnose [extracellular space] <=> L-Rhamnose [periplasm]

926. L-rhamnose transport via proton symport, periplasmatic
   H+ [periplasm] + L-Rhamnose [periplasm] <=> H+ [cytosol] + L-Rhamnose [cytosol]